# Amino sugar and nucleotide sugar metabolism - Citrobacter sp. TBCP-5362
KEGG pathway ciq00520
Organism: Citrobacter sp. TBCP-5362 (Prokaryotes > Bacteria > Enterobacteria > Citrobacter)
Genes are placed on KEGG's reference pathway by orthology. The organism may not use every step.
Only part of this genome's gene assignments is listed here.
Class: Metabolism > Glycan biosynthesis and metabolism

UDP-MurNAc biosynthesis, Fru-6P => UDP-MurNAc (module M00995, complete in this genome)
Step 1: D-Fructose 6-phosphate => D-Glucosamine 6-phosphate. L-Glutamine + D-Fructose 6-phosphate <=> L-Glutamate + D-Glucosamine 6-phosphate (R00768, EC 2.6.1.16). Catalysed by glutamine---fructose-6-phosphate transaminase (isomerizing): glmS (FD428_21620).
Step 2: D-Glucosamine 6-phosphate <=> alpha-D-Glucosamine 1-phosphate. alpha-D-Glucosamine 1-phosphate <=> D-Glucosamine 6-phosphate (R02060, EC 5.4.2.10). Catalysed by phosphoglucosamine mutase: glmM (FD428_02660).
Step 3: alpha-D-Glucosamine 1-phosphate => N-Acetyl-alpha-D-glucosamine 1-phosphate. Acetyl-CoA + alpha-D-Glucosamine 1-phosphate <=> CoA + N-Acetyl-alpha-D-glucosamine 1-phosphate (R05332, EC 2.3.1.157). Catalysed by bifunctional UDP-N-acetylglucosamine pyrophosphorylase / glucosamine-1-phosphate N-acetyltransferase: glmU (FD428_21615).
Step 4: N-Acetyl-alpha-D-glucosamine 1-phosphate => UDP-N-acetyl-alpha-D-glucosamine. UTP + N-Acetyl-alpha-D-glucosamine 1-phosphate <=> Diphosphate + UDP-N-acetyl-alpha-D-glucosamine (R00416, EC 2.7.7.23). Catalysed by bifunctional UDP-N-acetylglucosamine pyrophosphorylase / glucosamine-1-phosphate N-acetyltransferase: glmU.
Step 5: UDP-N-acetyl-alpha-D-glucosamine => UDP-N-acetyl-3-(1-carboxyvinyl)-D-glucosamine. Phosphoenolpyruvate + UDP-N-acetyl-alpha-D-glucosamine <=> UDP-N-acetyl-3-(1-carboxyvinyl)-D-glucosamine + Orthophosphate (R00660, EC 2.5.1.7). Catalysed by UDP-N-acetylglucosamine 1-carboxyvinyltransferase: murA (FD428_02595).
Step 6: UDP-N-acetyl-3-(1-carboxyvinyl)-D-glucosamine => UDP-N-acetylmuramate. UDP-N-acetylmuramate + NAD+ <=> UDP-N-acetyl-3-(1-carboxyvinyl)-D-glucosamine + NADH + H+ (R03191, EC 1.3.1.98). Catalysed by UDP-N-acetylmuramate dehydrogenase: murB (FD428_20435). Alternatively: UDP-N-acetylmuramate + NADP+ <=> UDP-N-acetyl-3-(1-carboxyvinyl)-D-glucosamine + NADPH + H+ (R03192, EC 1.3.1.98). Catalysed by UDP-N-acetylmuramate dehydrogenase: murB.

GDP-Man biosynthesis, Fru-6P => GDP-Man (module M01000, complete in this genome)
Step 1: D-Fructose 6-phosphate <=> D-Mannose 6-phosphate. D-Mannose 6-phosphate <=> D-Fructose 6-phosphate (R00772, EC 5.3.1.8). Catalysed by mannose-6-phosphate isomerase: manA (FD428_11560).
Step 2: D-Mannose 6-phosphate <=> D-Mannose 1-phosphate (R01818, EC 5.4.2.8). Catalysed by phosphomannomutase: cpsG (FD428_08025).
Step 3: D-Mannose 1-phosphate <=> GDP-mannose. GTP + D-Mannose 1-phosphate <=> Diphosphate + GDP-mannose (R00885, EC 2.7.7.13). Catalysed by mannose-1-phosphate guanylyltransferase: cpsB (FD428_08020).

UDP-Gal biosynthesis, Gal => UDP-Gal (module M00554, complete in this genome)
Step 1: alpha-D-Galactose => alpha-D-Galactose 1-phosphate. ATP + alpha-D-Galactose <=> ADP + alpha-D-Galactose 1-phosphate (R01092, EC 2.7.1.6). Catalysed by galactokinase: galK (FD428_14580).
Step 2: alpha-D-Galactose 1-phosphate <=> UDP-alpha-D-galactose. UDP-glucose + alpha-D-Galactose 1-phosphate <=> D-Glucose 1-phosphate + UDP-alpha-D-galactose (R00955, EC 2.7.7.12). Catalysed by UDPglucose--hexose-1-phosphate uridylyltransferase: galT (FD428_14575).

Further reactions
- 1,6-Anhydro-N-acetyl-beta-muramate => N-Acetylmuramic acid 6-phosphate. ATP + 1,6-Anhydro-N-acetyl-beta-muramate + H2O <=> ADP + N-Acetylmuramic acid 6-phosphate (R12755, EC 2.7.1.170). Catalysed by anhydro-N-acetylmuramic acid kinase: anmK (FD428_11680).
- D-Glucose 1-phosphate <=> UDP-glucose. UTP + D-Glucose 1-phosphate <=> Diphosphate + UDP-glucose (R00289, EC 2.7.7.9). Catalysed by UTP--glucose-1-phosphate uridylyltransferase: galF (FD428_08055), galU (FD428_10200).
- N-Acetyl-D-glucosamine => N-Acetyl-D-glucosamine 6-phosphate. ATP + N-Acetyl-D-glucosamine <=> ADP + N-Acetyl-D-glucosamine 6-phosphate (R01201, EC 2.7.1.59). Catalysed by N-acetylglucosamine kinase: nagK (FD428_12545).
- UDP-glucose <=> UDP-alpha-D-galactose (R00291, EC 5.1.3.2). Catalysed by UDP-glucose 4-epimerase: galE (FD428_14570).
- Chitin => N-Acetyl-D-glucosamine. Chitin + H2O <=> N-Acetyl-D-glucosamine + Chitin (R01206, EC 3.2.1.14). Catalysed by chitinase: FD428_13905.
- N-Acetyl-D-glucosamine 6-phosphate => D-Glucosamine 6-phosphate. N-Acetyl-D-glucosamine 6-phosphate + H2O <=> D-Glucosamine 6-phosphate + Acetate (R02059, EC 3.5.1.25). Catalysed by N-acetylglucosamine-6-phosphate deacetylase: nagA (FD428_15025).
- N-Acetyl-D-glucosamine => N-Acetyl-D-glucosamine 6-phosphate. Protein N(pi)-phospho-L-histidine + N-Acetyl-D-glucosamine <=> Protein histidine + N-Acetyl-D-glucosamine 6-phosphate (R05199, EC 2.7.1.193). Catalysed by N-acetylglucosamine PTS system EIICBA or EIICB component: nagE (FD428_15015).
- Chitin => Chitobiose. Chitin + H2O <=> Chitobiose + Chitin (R02334, EC 3.2.1.14). Catalysed by chitinase: FD428_13905.
- Chitobiose => N-Acetyl-D-glucosamine. Chitobiose + H2O <=> 2 N-Acetyl-D-glucosamine (R00022, EC 3.2.1.52). Catalysed by beta-N-acetylhexosaminidase: nagZ (FD428_12605).
- N-Acetylmuramic acid 6-phosphate <=> N-Acetyl-D-glucosamine 6-phosphate. (R)-Lactate + N-Acetyl-D-glucosamine 6-phosphate <=> N-Acetylmuramic acid 6-phosphate + H2O (R08555, EC 4.2.1.126). Catalysed by N-acetylmuramic acid 6-phosphate etherase: murQ (FD428_05755), murQ (FD428_06365).
- N-Acetylmuramate => N-Acetylmuramic acid 6-phosphate. N-Acetylmuramate + Protein N(pi)-phospho-L-histidine <=> N-Acetylmuramic acid 6-phosphate + Protein histidine (R08559, EC 2.7.1.192). Catalysed by N-acetylmuramic acid PTS system EIICB component: murP (FD428_06360).
- alpha-D-Glucose 6-phosphate <=> beta-D-Fructose 6-phosphate (R02740, EC 5.3.1.9). Catalysed by glucose-6-phosphate isomerase: FD428_20165.
- alpha-D-Glucose 6-phosphate <=> D-Fructose 6-phosphate (R13199, EC 5.3.1.9). Catalysed by glucose-6-phosphate isomerase: FD428_20165.
- D-Glucose 1-phosphate <=> ADP-glucose. ATP + D-Glucose 1-phosphate <=> Diphosphate + ADP-glucose (R00948, EC 2.7.7.27). Catalysed by glucose-1-phosphate adenylyltransferase: glgC (FD428_01480).
- D-Glucose 1-phosphate => dTDP-glucose. dTTP + D-Glucose 1-phosphate <=> Diphosphate + dTDP-glucose (R02328, EC 2.7.7.24). Catalysed by glucose-1-phosphate thymidylyltransferase: rfbA (FD428_21325).
- D-Mannose => D-Mannose 6-phosphate. Protein N(pi)-phospho-L-histidine + D-Mannose <=> Protein histidine + D-Mannose 6-phosphate (R02630, EC 2.7.1.191). Catalysed by mannose PTS system EIIAB component: manX (FD428_09450).
- D-Glucose => alpha-D-Glucose 6-phosphate. Protein N(pi)-phospho-L-histidine + D-Glucose <=> Protein histidine + alpha-D-Glucose 6-phosphate (R02738, EC 2.7.1.199). Catalysed by glucose PTS system EIICB or EIICBA component: ptsG (FD428_12635); maltose/glucose PTS system EIICB component: malX (FD428_02815), malX (FD428_11575).
- N-Acetyl-D-galactosamine => N-Acetyl-D-galactosamine 6-phosphate. N-Acetyl-D-galactosamine + Protein N(pi)-phospho-L-histidine <=> N-Acetyl-D-galactosamine 6-phosphate + Protein histidine (R08366, EC 2.7.1.-). Catalysed by N-acetylgalactosamine PTS system EIIB component: agaV (FD428_02850); N-acetylgalactosamine PTS system EIIC component: FD428_02845.
- N-Acetyl-D-galactosamine 6-phosphate => D-Galactosamine 6-phosphate. N-Acetyl-D-galactosamine 6-phosphate + H2O <=> D-Galactosamine 6-phosphate + Acetate (R05168, EC 3.5.1.-). Catalysed by N-acetylgalactosamine-6-phosphate deacetylase: nagA (FD428_02830).

Modules complete in this genome
- UDP-Glc biosynthesis, Glc => UDP-Glc (M00549)
- UDP-Gal biosynthesis, Gal => UDP-Gal (M00554)
- UDP-GlcNAc biosynthesis, prokaryotes, Fru-6P => UDP-GlcNAc (M00909)
- UDP-MurNAc biosynthesis, Fru-6P => UDP-MurNAc (M00995)
- UDP-Galf biosynthesis, UDP-Glc => UDP-Galf (M01004)
- GDP-Man biosynthesis, Fru-6P => GDP-Man (M01000)
